One subsystem of KBase model GCF_000018605.1, a genome-scale metabolic model of Petrotoga mobilis SJ95: 8 reactions and 7 genes.
The model file names no subsystems; reactions are grouped by the subsystem or pathway that their identifiers have in BiGG, VMH, KEGG or MetaCyc, so a group may be only a fragment of its pathway.

1. acetyl-CoA:3-methyl-2-oxobutanoate C-acetyltransferase (thioester-hydrolysing, carboxymethyl-forming), EC 2.3.3.13, 4.1.3.12
   H2O + Acetyl-CoA + 3-Methyl-2-oxobutanoate -> CoA + H+ + 2-Isopropylmalate  (cytosol)
   Genes: PMOB_RS08170

2. 2-Isopropylmalate hydro-lyase, EC 4.2.1.33
   2-Isopropylmalate <-> H2O + 2-Isopropylmaleate  (cytosol)
   Genes: (PMOB_RS08765 and PMOB_RS08160) or PMOB_RS08165 or (PMOB_RS08165 and PMOB_RS08765 and PMOB_RS08160)

3. 3-Isopropylmalate hydro-lyase, EC 4.2.1.33
   3-Isopropylmalate <-> H2O + 2-Isopropylmaleate  (cytosol)
   Genes: (PMOB_RS08765 and PMOB_RS08160) or PMOB_RS08165 or (PMOB_RS08165 and PMOB_RS08765 and PMOB_RS08160)

4. (S)-2-Aceto-2-hydroxybutanoate:NADP+ oxidoreductase (isomerizing), EC 1.1.1.86, 5.4.99.3
   2-Aceto-2-hydroxybutanoate <-> (R)-3-Hydroxy-3-methyl-2-oxopentanoate  (cytosol)
   Genes: PMOB_RS08175

5. (R)-2,3-Dihydroxy-3-methylpentanoate:NADP+ oxidoreductase (isomerizing), EC 1.1.1.86
   NADP + 2,3-Dihydroxy-3-methylvalerate <-> NADPH + H+ + (R)-3-Hydroxy-3-methyl-2-oxopentanoate  (cytosol)
   Genes: PMOB_RS08175

6. 3-Isopropylmalate:NAD+ oxidoreductase, EC 1.1.1.85
   NAD + 3-Isopropylmalate <-> NADH + H+ + 2-isopropyl-3-oxosuccinate  (cytosol)
   Genes: PMOB_RS08155

7. (R)-2,3-Dihydroxy-3-methylpentanoate hydro-lyase, EC 4.2.1.9
   2,3-Dihydroxy-3-methylvalerate -> H2O + 3MOP  (cytosol)
   Genes: PMOB_RS08190

8. (R)-2,3-Dihydroxy-3-methylbutanoate:NADP+ oxidoreductase (isomerizing), EC 1.1.1.86
   NADP + 2,3-Dihydroxy-isovalerate <-> NADPH + H+ + 2-Oxo-3-hydroxyisovalerate  (cytosol)
   Genes: PMOB_RS08175

Genes: PMOB_RS08170, PMOB_RS08175, PMOB_RS08765, PMOB_RS08160, PMOB_RS08165, PMOB_RS08155, PMOB_RS08190

Subsystem: Valine, leucine and isoleucine biosynthesis